One subsystem of 2775506928_genes (wtscott31/megasphaera-mjr8396c-gem), a genome-scale metabolic model of Megasphaera sp. MJR8396C: 6 reactions and 3 genes.

reaction | equation | compartment | EC | gene rule | PMID
Dodecanoyl-[acyl-carrier-protein] hydrolase | H2O + Dodecanoyl-ACP => H+ + ACP + ddca | cytosol | 3.1.2.21 | 2776381937 or 2776383047 or 2776383343 | -
fatty-acyl-ACP hydrolase | H2O + Decanoyl-ACP => H+ + ACP + Decanoate | cytosol | 3.1.2.14 | - | -
fatty-acyl-ACP hydrolase | H2O + Myristoyl-ACP => H+ + ACP + Myristic acid | cytosol | 3.1.2.14 | - | -
fatty-acyl-ACP hydrolase | H2O + Octanoyl-ACP => H+ + ACP + octanoate | cytosol | 3.1.2.14 | - | -
fatty-acyl-ACP hydrolase | H2O + Octadecanoyl-ACP => H+ + ACP + ocdca | cytosol | 3.1.2.14 | - | -
RXN-9548 | H2O + Stearoyl-[acyl-carrier protein] => H+ + ACP + ocdca | cytosol | 3.1.2.14 | - | -

Subsystem: acyl-[acyl-carrier protein] thioesterase pathway